# De Novo Triacylglycerol Biosynthesis TG(16:1(9Z)/16:1(9Z)/20:1(11Z)) (SMP0089494, PW090514)

Organism: Rattus norvegicus
Category: Metabolic

## Summary
A triglyceride (TG, triacylglycerol, TAG, or triacylglyceride) is an ester derived from glycerol and three fatty acids. Triglycerides are the main constituents of body fat in humans and other animals, as well as vegetable fat. They are also present in the blood to enable the bidirectional transference of adipose fat and blood glucose from the liver, and are a major component of human skin oils (Wikipedia). De novo biosynthesis of triglycerides is also known as the phosphatidic acid pathway, and it is mainly associated with the liver and adipose tissue. All membrane-localized enzymes are coloured dark green in the image. First, dihydroxyacetone phosphate (or glycerone phosphate) from glycolysis is used by the cytosolic enzyme glycerol-3-phosphate dehydrogenase [NAD(+)] to synthesize sn-glycerol 3-phosphate. Second, the mitochondrial outer membrane enzyme glycerol-3-phosphate acyltransferase esterifies an acyl-group to the sn-1 position of sn-glycerol 3-phosphate to form 1-acyl-sn-glycerol 3-phosphate (lysophosphatidic acid or LPA). The next three steps are localized to the endoplasmic reticulum membrane. The enzyme 1-acyl-sn-glycerol-3-phosphate acyltransferase converts LPA into phosphatidic acid (1,2-diacyl-sn-glycerol 3-phosphate) by esterifying an acyl-group to the sn-2 position of the glycerol backbone. Next, magnesium-dependent phosphatidate phosphatase catalyzes the conversion of phosphatidic acid into diacylglycerol. Last, the enzyme diacylglycerol O-acyltransferase synthesizes triacylglycerol from diacylglycerol and a fatty acyl-CoA.

## Proteins
Glycerol-3-phosphate dehydrogenase [NAD(+)] (Gpd1l, D3ZAP9); Glycerol-3-phosphate acyltransferase 2, mitochondrial (Gpat2, D3ZI76); 1-acylglycerol-3-phosphate O-acyltransferase 1; Lipin 2; Diacylglycerol O-acyltransferase 1 (Dgat1, Q9ERM3)

## Metabolites
Coenzyme A; DG(16:1(9Z)/16:1(9Z)/0:0); Dihydroxyacetone phosphate; Glycerol 3-phosphate; Gondoyl-CoA; Hydrogen Ion; LPA(16:1(9Z)/0:0); NAD; NADH; PA(16:1(9Z)/16:1(9Z)); Palmitoleyl-CoA; Phosphate; TG(16:1(9Z)/16:1(9Z)/20:1(11Z))[iso3]; Water

## Reactions and transport
1. NADH + Dihydroxyacetone phosphate + Hydrogen Ion => NAD + Glycerol 3-phosphate; catalysed by Glycerol-3-phosphate dehydrogenase [NAD(+)], cytoplasmic (Gpd1l)
2. Palmitoleyl-CoA + Glycerol 3-phosphate => Coenzyme A + LPA(16:1(9Z)/0:0); catalysed by Glycerol-3-phosphate acyltransferase 2, mitochondrial (Gpat2)
3. Transport: LPA(16:1(9Z)/0:0) [Mitochondrial Outer Membrane] => LPA(16:1(9Z)/0:0) [Endoplasmic Reticulum Membrane]
4. LPA(16:1(9Z)/0:0) + Palmitoleyl-CoA => Coenzyme A + PA(16:1(9Z)/16:1(9Z)); catalysed by 1-acylglycerol-3-phosphate O-acyltransferase 1
5. Water + PA(16:1(9Z)/16:1(9Z)) => DG(16:1(9Z)/16:1(9Z)/0:0) + Phosphate; catalysed by Lipin 2
6. DG(16:1(9Z)/16:1(9Z)/0:0) + Gondoyl-CoA => Coenzyme A + TG(16:1(9Z)/16:1(9Z)/20:1(11Z))[iso3]; catalysed by Diacylglycerol O-acyltransferase (Dgat1)

## Linked pathways
Glycolysis via Dihydroxyacetone phosphate